Fatty Acid Degradation in Cutibacterium acnes SK137
Subsystem of 553199.9 (emmamglass/Bacterial_Pathogens_GENRE_Database), a genome-scale metabolic model of Cutibacterium acnes SK137. It holds 7 reactions and 12 genes.
The model file names no subsystems; reactions are grouped by the subsystem or pathway that their identifiers have in BiGG, VMH, KEGG or MetaCyc, so a group may be only a fragment of its pathway.
Gene identifiers with a prefix, such as wei:EQG49_11970, appear to be sequence matches in KEGG and can belong to other species.

1. primary_alcohol:NAD+ oxidoreductase, EC 1.1.1.1, 1.1.1.71
   1-Alcohol + NAD <=> RCHO + NADH + H+  (cytosol)
   Genes: wei:EQG49_11970 or bul:BW21_1944 or reh:H16_B1699 or lbi:LEPBI_I3293 or msg:MSMEI_6651 or pac:PPA0539

2. Aldehyde:NAD+ oxidoreductase, EC 1.2.1.3, 1.2.1.5
   H2O + NAD + RCHO <=> Fatty acid + NADH + 2 H+  (cytosol)
   Genes: sld:T261_0279

3. Butanoyl-CoA:oxygen 2-oxidoreductase, EC 1.3.3.6, 1.3.8.1, 1.3.99.-
   FAD + Butyryl-CoA <=> Crotonyl-CoA + FADH2  (cytosol)
   Genes: fnu:FN1424 or gtn:GTNG_3338 or cdo:CDOO_09020

4. Probable Enoyl-Coa Hydratase/Isomerase, EC 4.2.1.-, 4.2.1.17, 4.2.1.55
   H2O + Crotonyl-CoA <=> (S)-3-Hydroxybutyryl-CoA  (cytosol)
   Genes: pak:HMPREF0675_4955 or dex:HWD60_13890

5. Lauroyl-CoA:(acceptor) 2,3-oxidoreductase, EC 1.3.3.6, 1.3.99.-, 1.3.99.13
   FADH2 + (2E)-Dodecenoyl-CoA => Lauroyl-CoA + FAD  (cytosol)
   Genes: cdo:CDOO_09020

6. Octanoyl-CoA:oxygen 2-oxidoreductase, EC 1.3.3.6, 1.3.99.-, 1.3.99.13
   FADH2 + (2E)-Octenoyl-CoA => Octanoyl-CoA + FAD  (cytosol)
   Genes: cdo:CDOO_09020

7. Decanoyl-CoA:(acceptor) 2,3-oxidoreductase, EC 1.3.3.6, 1.3.99.-, 1.3.99.13
   FADH2 + (2E)-Decenoyl-CoA => Decanoyl-CoA + FAD  (cytosol)
   Genes: cdo:CDOO_09020

Genes: wei:EQG49_11970, bul:BW21_1944, reh:H16_B1699, lbi:LEPBI_I3293, msg:MSMEI_6651, pac:PPA0539, fnu:FN1424, gtn:GTNG_3338, cdo:CDOO_09020, sld:T261_0279, pak:HMPREF0675_4955, dex:HWD60_13890